One subsystem of AGORA2 Mycobacterium abscessus M159, a genome-scale metabolic model of Mycobacterium abscessus M159, version 2.01: 19 reactions and 11 genes.
Reactions are grouped by the subsystem they have in other AGORA2 strains.

reaction | equation | compartment | EC | gene rule | PMID
S-adenosylmethione:2-demthylmenaquinole methyltransferase (menaquinone 8) | 2-Demethylmenaquinol 8 + S-Adenosyl-L-methionine => S-Adenosyl-L-homocysteine + H+ + Menaquinol 8 | cytoplasm | 2.1.1.163 | - | -
S-adenosylmethione:2-demthylmenaquinone methyltransferase (menaquinone 8) | 2-Demethylmenaquinone 8 + S-Adenosyl-L-methionine <=> S-Adenosyl-L-homocysteine + H+ + Menaquinone 8 | cytoplasm | - | 1162285.3.564.peg | -
Chorismate pyruvate lyase | chorismate => 4-hydroxybenzoate + Pyruvate | cytoplasm | 4.1.3.40 | - | -
Hydroxybenzoate octaprenyltransferase | 4-hydroxybenzoate + all-trans-Octaprenyl diphosphate => 3-Octaprenyl-4-hydroxybenzoate + Diphosphate | cytoplasm | 2.5.1.39 | - | -
Octaprenyl-hydroxybenzoate decarboxylase | 3-Octaprenyl-4-hydroxybenzoate + H+ => 2-Octaprenylphenol + CO2 | cytoplasm | 4.1.1.- | - | -
2-Octaprenylphenol hydroxylase (anaerobic) | 2-Octaprenylphenol + 2 ATP + 3 H2O + NAD+ => 2-Octaprenyl-6-hydroxyphenol + 2 ADP + 3 H+ + NADH + 2 phosphate | cytoplasm | - | - | -
2-octaprenyl-6-hydroxyphenol methylase | 2-Octaprenyl-6-hydroxyphenol + S-Adenosyl-L-methionine => 2-Octaprenyl-6-methoxyphenol + S-Adenosyl-L-homocysteine + H+ | cytoplasm | 2.1.1.222, 2.1.1.64 | - | -
2-octaprenyl-6-methoxyphenol hydroxylase (anaerobic) | 2-Octaprenyl-6-methoxyphenol + 2 ATP + 3 H2O + NAD+ => 2-Octaprenyl-6-methoxy-1,4-benzoquinol + 2 ADP + 3 H+ + NADH + 2 phosphate | cytoplasm | 1.14.13.- | - | -
2-Octaprenyl-6-methoxy-benzoquinol methylase | 2-Octaprenyl-6-methoxy-1,4-benzoquinol + S-Adenosyl-L-methionine => 2-Octaprenyl-3-methyl-6-methoxy- 1,4-benzoquinol + S-Adenosyl-L-homocysteine + H+ | cytoplasm | 2.1.1.201 | - | -
2-Octaprenyl-3-methyl-6-methoxy-1,4-benzoquinol hydroxylase (anaerobic) | 2-Octaprenyl-3-methyl-6-methoxy- 1,4-benzoquinol + 2 ATP + 3 H2O + NAD+ => 2-Octaprenyl-3-methyl-5-hydroxy-6-methoxy-1,4-benzoquinol + 2 ADP + 3 H+ + NADH + 2 phosphate | cytoplasm | 1.14.13.- | - | -
3-Dimethylubiquinonol 3-methyltransferase | 2-Octaprenyl-3-methyl-5-hydroxy-6-methoxy-1,4-benzoquinol + S-Adenosyl-L-methionine => S-Adenosyl-L-homocysteine + H+ + Ubiquinol-8 | cytoplasm | 2.1.1.64 | - | -
isochorismate synthase | chorismate <=> Isochorismate | cytoplasm | 5.4.99.6 | 1162285.3.3263.peg | -
2-succinyl-5-enolpyruvyl-6-hydroxy-3-cyclohexene-1-carboxylic-acid synthase | 2-Oxoglutarate + H+ + Isochorismate => 2-Succinyl-5-enolpyruvyl-6-hydroxy-3-cyclohexene-1-carboxylate + CO2 | cytoplasm | 2.2.1.9 | 1162285.3.567.peg | -
2-succinyl-6-hydroxy-2,4-cyclohexadiene-1-carboxylate synthase | 2-Succinyl-5-enolpyruvyl-6-hydroxy-3-cyclohexene-1-carboxylate => 2-Succinyl-6-hydroxy-2,4-cyclohexadiene-1-carboxylate + Pyruvate | cytoplasm | 4.2.99.20 | 1162285.3.568.peg or 1162285.3.3587.peg | -
O-succinylbenzoate-CoA synthase | 2-Succinyl-6-hydroxy-2,4-cyclohexadiene-1-carboxylate => H2O + o-Succinylbenzoate | cytoplasm | 4.2.1.- | 1162285.3.569.peg | -
o-succinylbenzoate-CoA ligase | ATP + CoA + o-Succinylbenzoate => AMP + Diphosphate + O-Succinylbenzoyl-CoA | cytoplasm | 6.2.1.26 | 1162285.3.586.peg or 1162285.3.3787.peg | -
1,4-dihydroxy-2-naphthoyl-CoA synthase | H+ + O-Succinylbenzoyl-CoA => 1,4-Dihydroxy-2-naphthoyl-CoA + H2O | cytoplasm | - | UUI_RS0102935 | -
naphthoate synthase | O-Succinylbenzoyl-CoA => CoA + 1,4-Dihydroxy-2-naphthoate | cytoplasm | 4.1.3.36 | 1162285.3.578.peg | -
1,4-dihydroxy-2-naphthoate octaprenyltransferase | 1,4-Dihydroxy-2-naphthoate + all-trans-Octaprenyl diphosphate => 2-Demethylmenaquinone 8 + CO2 + H+ + Diphosphate | cytoplasm | - | 1162285.3.592.peg | -

Subsystem: Ubiquinone and other terpenoid-quinone biosynthesis